RNA polymerase - Porphyromonas gingivalis W83
KEGG pathway pgi03020
Organism: Porphyromonas gingivalis W83 (Prokaryotes > Bacteria > Bacteroidota > Porphyromonas)
The steps and any description are KEGG's general ones. This genome's genes are matched to them by orthology.
Class: Genetic Information Processing > Transcription

## Genes
  rpoB (PG_0394): DNA-directed RNA polymerase, beta subunit [K03043; EC 2.7.7.6]
  rpoC (PG_0395): DNA-directed RNA polymerase, beta' subunit [K03046; EC 2.7.7.6]
  rpoA (PG_1911): DNA-directed RNA polymerase, alpha subunit [K03040; EC 2.7.7.6]
